A KEGG organism pathway
Organism: Microbacterium sp. 1.5R (Prokaryotes > Bacteria > Actinomycetota > Microbacterium)
The steps and any description are KEGG's general ones. This genome's genes are matched to them by orthology.

Reaction sequence 1
(1) Pyruvate => (S)-2-Acetolactate. (S)-2-Acetolactate + CO2 <=> 2 Pyruvate (R00226, EC 2.2.1.6). Catalysed by acetolactate synthase I/II/III large subunit: BMW26_07350; acetolactate synthase I/III small subunit: BMW26_07355.
(2) (S)-2-Acetolactate <=> 3-Hydroxy-3-methyl-2-oxobutanoic acid (R05071, EC 1.1.1.86). Catalysed by ketol-acid reductoisomerase: BMW26_07360.
(3) 3-Hydroxy-3-methyl-2-oxobutanoic acid => (R)-2,3-Dihydroxy-3-methylbutanoate. (R)-2,3-Dihydroxy-3-methylbutanoate + NADP+ <=> 3-Hydroxy-3-methyl-2-oxobutanoic acid + NADPH + H+ (R04440, EC 1.1.1.86). Catalysed by ketol-acid reductoisomerase: BMW26_07360.
Alternative to steps 2-3: (S)-2-Acetolactate => (R)-2,3-Dihydroxy-3-methylbutanoate. (R)-2,3-Dihydroxy-3-methylbutanoate + NADP+ <=> (S)-2-Acetolactate + NADPH + H+ (R04439, EC 1.1.1.86). Catalysed by ketol-acid reductoisomerase: BMW26_07360.
(4) (R)-2,3-Dihydroxy-3-methylbutanoate => 3-Methyl-2-oxobutanoic acid. (R)-2,3-Dihydroxy-3-methylbutanoate <=> 3-Methyl-2-oxobutanoic acid + H2O (R04441, EC 4.2.1.9). Catalysed by dihydroxy-acid dehydratase: BMW26_07345.
(5) 3-Methyl-2-oxobutanoic acid <=> L-Valine. L-Valine + 2-Oxoglutarate <=> 3-Methyl-2-oxobutanoic acid + L-Glutamate (R01214, EC 2.6.1.42). Catalysed by branched-chain amino acid aminotransferase: BMW26_07400.
(6) New starting compound: 2-Oxobutanoate => (S)-2-Aceto-2-hydroxybutanoate. Pyruvate + 2-Oxobutanoate <=> (S)-2-Aceto-2-hydroxybutanoate + CO2 (R08648, EC 2.2.1.6). Catalysed by acetolactate synthase I/II/III large subunit: BMW26_07350; acetolactate synthase I/III small subunit: BMW26_07355.
(7) (S)-2-Aceto-2-hydroxybutanoate <=> (R)-3-Hydroxy-3-methyl-2-oxopentanoate (R05069, EC 1.1.1.86). Catalysed by ketol-acid reductoisomerase: BMW26_07360.
(8) (R)-3-Hydroxy-3-methyl-2-oxopentanoate => (R)-2,3-Dihydroxy-3-methylpentanoate. (R)-2,3-Dihydroxy-3-methylpentanoate + NADP+ <=> (R)-3-Hydroxy-3-methyl-2-oxopentanoate + NADPH + H+ (R05068, EC 1.1.1.86). Catalysed by ketol-acid reductoisomerase: BMW26_07360.
(9) (R)-2,3-Dihydroxy-3-methylpentanoate => (S)-3-Methyl-2-oxopentanoic acid. (R)-2,3-Dihydroxy-3-methylpentanoate <=> (S)-3-Methyl-2-oxopentanoic acid + H2O (R05070, EC 4.2.1.9). Catalysed by dihydroxy-acid dehydratase: BMW26_07345.
(10) (S)-3-Methyl-2-oxopentanoic acid <=> L-Isoleucine. L-Isoleucine + 2-Oxoglutarate <=> (S)-3-Methyl-2-oxopentanoic acid + L-Glutamate (R02199, EC 2.6.1.42). Catalysed by branched-chain amino acid aminotransferase: BMW26_07400.

Reaction sequence 2
(1) L-Aspartate => 4-Phospho-L-aspartate. ATP + L-Aspartate <=> ADP + 4-Phospho-L-aspartate (R00480, EC 2.7.2.4). Catalysed by aspartate kinase: BMW26_12615.
(2) 4-Phospho-L-aspartate => L-Aspartate 4-semialdehyde. L-Aspartate 4-semialdehyde + Orthophosphate + NADP+ <=> 4-Phospho-L-aspartate + NADPH + H+ (R02291, EC 1.2.1.11). Catalysed by aspartate-semialdehyde dehydrogenase: BMW26_12610.
(3) L-Aspartate 4-semialdehyde => (2S,4S)-4-Hydroxy-2,3,4,5-tetrahydrodipicolinate. L-Aspartate 4-semialdehyde + Pyruvate <=> (2S,4S)-4-Hydroxy-2,3,4,5-tetrahydrodipicolinate + H2O (R10147, EC 4.3.3.7). Catalysed by 4-hydroxy-tetrahydrodipicolinate synthase: BMW26_07160, BMW26_16205, BMW26_16410.
(4) (2S,4S)-4-Hydroxy-2,3,4,5-tetrahydrodipicolinate => 2,3,4,5-Tetrahydrodipicolinate. 2,3,4,5-Tetrahydrodipicolinate + NAD+ + H2O <=> (2S,4S)-4-Hydroxy-2,3,4,5-tetrahydrodipicolinate + NADH + H+ (R04198, EC 1.17.1.8). Catalysed by 4-hydroxy-tetrahydrodipicolinate reductase: BMW26_07115. Alternatively: 2,3,4,5-Tetrahydrodipicolinate + NADP+ + H2O <=> (2S,4S)-4-Hydroxy-2,3,4,5-tetrahydrodipicolinate + NADPH + H+ (R04199, EC 1.17.1.8). Catalysed by 4-hydroxy-tetrahydrodipicolinate reductase: BMW26_07115.
(5) 2,3,4,5-Tetrahydrodipicolinate => N-Succinyl-2-L-amino-6-oxoheptanedioate. Succinyl-CoA + 2,3,4,5-Tetrahydrodipicolinate + H2O <=> CoA + N-Succinyl-2-L-amino-6-oxoheptanedioate (R04365, EC 2.3.1.117). Catalysed by 2,3,4,5-tetrahydropyridine-2,6-dicarboxylate N-succinyltransferase: BMW26_05675.
(6) N-Succinyl-2-L-amino-6-oxoheptanedioate => N-Succinyl-LL-2,6-diaminoheptanedioate. N-Succinyl-LL-2,6-diaminoheptanedioate + 2-Oxoglutarate <=> N-Succinyl-2-L-amino-6-oxoheptanedioate + L-Glutamate (R04475, EC 2.6.1.17). Catalysed by acetylornithine/N-succinyldiaminopimelate aminotransferase: BMW26_11035; N-succinyldiaminopimelate aminotransferase: BMW26_05860.
(7) N-Succinyl-LL-2,6-diaminoheptanedioate => LL-2,6-Diaminoheptanedioate. N-Succinyl-LL-2,6-diaminoheptanedioate + H2O <=> Succinate + LL-2,6-Diaminoheptanedioate (R02734, EC 3.5.1.18). Catalysed by succinyl-diaminopimelate desuccinylase: BMW26_05680.
(8) LL-2,6-Diaminoheptanedioate <=> meso-2,6-Diaminoheptanedioate (R02735, EC 5.1.1.7). Catalysed by diaminopimelate epimerase: BMW26_07230.
(9) meso-2,6-Diaminoheptanedioate => L-Lysine. meso-2,6-Diaminoheptanedioate <=> L-Lysine + CO2 (R00451, EC 4.1.1.20). Catalysed by diaminopimelate decarboxylase: BMW26_06675.

Reaction sequence 3 (genes listed for only part of it)
(1) L-Aspartate => 4-Phospho-L-aspartate. Reaction R00480 (BMW26_12615), as in step 1 of reaction sequence 2.
(2) 4-Phospho-L-aspartate => L-Aspartate 4-semialdehyde. Reaction R02291 (BMW26_12610), as in step 2 of reaction sequence 2.
(3) L-Aspartate 4-semialdehyde => L-Homoserine. L-Homoserine + NAD+ <=> L-Aspartate 4-semialdehyde + NADH + H+ (R01773, EC 1.1.1.3). Catalysed by homoserine dehydrogenase: BMW26_06680. Alternatively: L-Homoserine + NADP+ <=> L-Aspartate 4-semialdehyde + NADPH + H+ (R01775, EC 1.1.1.3). Catalysed by homoserine dehydrogenase: BMW26_06680.
(4) L-Homoserine => O-Succinyl-L-homoserine. Succinyl-CoA + L-Homoserine <=> CoA + O-Succinyl-L-homoserine (R01777, EC 2.3.1.46). Catalysed by homoserine O-acetyltransferase/O-succinyltransferase: BMW26_06335.
(5) O-Succinyl-L-homoserine => L-Cystathionine. O-Succinyl-L-homoserine + L-Cysteine <=> L-Cystathionine + Succinate (R03260, EC 2.5.1.48). Catalysed by cystathionine gamma-synthase: BMW26_12725.
(6) From the product of step 3: L-Homoserine => O-Phospho-L-homoserine. ATP + L-Homoserine <=> ADP + O-Phospho-L-homoserine (R01771, EC 2.7.1.39). Catalysed by homoserine kinase: BMW26_06685.
(7) O-Phospho-L-homoserine => L-Cystathionine. Reaction R13363. No gene is listed for this step.
(8) L-Cystathionine => L-Homocysteine. L-Cystathionine + H2O <=> L-Homocysteine + Ammonia + Pyruvate (R01286, EC 4.4.1.13). Catalysed by cysteine-S-conjugate beta-lyase: BMW26_00905, BMW26_00910, BMW26_09755.
(9) L-Homocysteine => L-Methionine. 5-Methyltetrahydropteroyltri-L-glutamate + L-Homocysteine <=> Tetrahydropteroyltri-L-glutamate + L-Methionine (R04405, EC 2.1.1.14). Catalysed by 5-methyltetrahydropteroyltriglutamate--homocysteine methyltransferase: BMW26_03485.

Reaction sequence 4
(1) 5-Phospho-alpha-D-ribose 1-diphosphate => 1-(5-Phospho-D-ribosyl)-ATP. 1-(5-Phospho-D-ribosyl)-ATP + Diphosphate <=> ATP + 5-Phospho-alpha-D-ribose 1-diphosphate (R01071, EC 2.4.2.17). Catalysed by ATP phosphoribosyltransferase: BMW26_08565.
(2) 1-(5-Phospho-D-ribosyl)-ATP => Phosphoribosyl-AMP. 1-(5-Phospho-D-ribosyl)-ATP + H2O <=> Phosphoribosyl-AMP + Diphosphate (R04035, EC 3.6.1.31). Catalysed by phosphoribosyl-ATP pyrophosphohydrolase: BMW26_08570.
(3) Phosphoribosyl-AMP => 5-(5-Phospho-D-ribosylaminoformimino)-1-(5-phosphoribosyl)-imidazole-4-carboxamide. Phosphoribosyl-AMP + H2O <=> 5-(5-Phospho-D-ribosylaminoformimino)-1-(5-phosphoribosyl)-imidazole-4-carboxamide (R04037, EC 3.5.4.19). Catalysed by phosphoribosyl-AMP cyclohydrolase: BMW26_08555.
(4) 5-(5-Phospho-D-ribosylaminoformimino)-1-(5-phosphoribosyl)-imidazole-4-carboxamide <=> N-(5'-Phospho-D-1'-ribulosylformimino)-5-amino-1-(5''-phospho-D-ribosyl)-4-imidazolecarboxamide (R04640, EC 5.3.1.16). Catalysed by phosphoribosyl isomerase A: BMW26_11150.
(5) N-(5'-Phospho-D-1'-ribulosylformimino)-5-amino-1-(5''-phospho-D-ribosyl)-4-imidazolecarboxamide => D-erythro-1-(Imidazol-4-yl)glycerol 3-phosphate. N-(5'-Phospho-D-1'-ribulosylformimino)-5-amino-1-(5''-phospho-D-ribosyl)-4-imidazolecarboxamide + L-Glutamine <=> D-erythro-1-(Imidazol-4-yl)glycerol 3-phosphate + 1-(5'-Phosphoribosyl)-5-amino-4-imidazolecarboxamide + L-Glutamate (R04558, EC 4.3.2.10). Catalysed by imidazole glycerol-phosphate synthase subunit HisF: BMW26_08560; imidazole glycerol-phosphate synthase subunit HisH: BMW26_11160.
(6) D-erythro-1-(Imidazol-4-yl)glycerol 3-phosphate => 3-(Imidazol-4-yl)-2-oxopropyl phosphate. D-erythro-1-(Imidazol-4-yl)glycerol 3-phosphate <=> 3-(Imidazol-4-yl)-2-oxopropyl phosphate + H2O (R03457, EC 4.2.1.19). Catalysed by imidazoleglycerol-phosphate dehydratase: BMW26_11165.
(7) 3-(Imidazol-4-yl)-2-oxopropyl phosphate => L-Histidinol phosphate. L-Histidinol phosphate + 2-Oxoglutarate <=> 3-(Imidazol-4-yl)-2-oxopropyl phosphate + L-Glutamate (R03243, EC 2.6.1.9). Catalysed by histidinol-phosphate aminotransferase: BMW26_11170, BMW26_16795.
(8) L-Histidinol phosphate => L-Histidinol. L-Histidinol phosphate + H2O <=> L-Histidinol + Orthophosphate (R03013, EC 3.1.3.15). Catalysed by histidinol-phosphatase: BMW26_07280.
(9) L-Histidinol => L-Histidinal. L-Histidinol + NAD+ <=> L-Histidinal + NADH + H+ (R03012, EC 1.1.1.23). Catalysed by histidinol dehydrogenase: BMW26_10570.
(10) L-Histidinal => L-Histidine. L-Histidinal + H2O + NAD+ <=> L-Histidine + NADH + H+ (R01163, EC 1.1.1.23). Catalysed by histidinol dehydrogenase: BMW26_10570.

Reaction sequence 5
(1) Phosphoenolpyruvate + D-Erythrose 4-phosphate => 2-Dehydro-3-deoxy-D-arabino-heptonate 7-phosphate. Phosphoenolpyruvate + D-Erythrose 4-phosphate + H2O <=> 2-Dehydro-3-deoxy-D-arabino-heptonate 7-phosphate + Orthophosphate (R01826, EC 2.5.1.54). Catalysed by 3-deoxy-7-phosphoheptulonate synthase: BMW26_10715.
(2) 2-Dehydro-3-deoxy-D-arabino-heptonate 7-phosphate => 3-Dehydroquinate. 2-Dehydro-3-deoxy-D-arabino-heptonate 7-phosphate <=> 3-Dehydroquinate + Orthophosphate (R03083, EC 4.2.3.4). Catalysed by 3-dehydroquinate synthase: BMW26_08675.
(3) 3-Dehydroquinate => 3-Dehydroshikimate. 3-Dehydroquinate <=> 3-Dehydroshikimate + H2O (R03084, EC 4.2.1.10). Catalysed by 3-dehydroquinate dehydratase II: BMW26_08670.
(4) 3-Dehydroshikimate => Shikimate. Shikimate + NADP+ <=> 3-Dehydroshikimate + NADPH + H+ (R02413, EC 1.1.1.25). Catalysed by shikimate dehydrogenase: BMW26_00300.
(5) Shikimate => Shikimate 3-phosphate. ATP + Shikimate <=> ADP + Shikimate 3-phosphate (R02412, EC 2.7.1.71). Catalysed by shikimate kinase: BMW26_08680.
(6) Shikimate 3-phosphate => 5-O-(1-Carboxyvinyl)-3-phosphoshikimate. Phosphoenolpyruvate + Shikimate 3-phosphate <=> Orthophosphate + 5-O-(1-Carboxyvinyl)-3-phosphoshikimate (R03460, EC 2.5.1.19). Catalysed by 3-phosphoshikimate 1-carboxyvinyltransferase: BMW26_06265.
(7) 5-O-(1-Carboxyvinyl)-3-phosphoshikimate => Chorismate. 5-O-(1-Carboxyvinyl)-3-phosphoshikimate <=> Chorismate + Orthophosphate (R01714, EC 4.2.3.5). Catalysed by chorismate synthase: BMW26_08685.

Reaction sequence 6
(1) Glycerone phosphate <=> D-Glyceraldehyde 3-phosphate. D-Glyceraldehyde 3-phosphate <=> Glycerone phosphate (R01015, EC 5.3.1.1). Catalysed by triosephosphate isomerase (TIM): BMW26_10345.
(2) D-Glyceraldehyde 3-phosphate <=> 3-Phospho-D-glyceroyl phosphate. D-Glyceraldehyde 3-phosphate + Orthophosphate + NAD+ <=> 3-Phospho-D-glyceroyl phosphate + NADH + H+ (R01061, EC 1.2.1.12). Catalysed by glyceraldehyde 3-phosphate dehydrogenase (phosphorylating): BMW26_05020, BMW26_10355.
(3) 3-Phospho-D-glyceroyl phosphate <=> 3-Phospho-D-glycerate. ATP + 3-Phospho-D-glycerate <=> ADP + 3-Phospho-D-glyceroyl phosphate (R01512, EC 2.7.2.3). Catalysed by phosphoglycerate kinase: BMW26_10350.
(4) 3-Phospho-D-glycerate <=> 2-Phospho-D-glycerate. 2-Phospho-D-glycerate <=> 3-Phospho-D-glycerate (R01518, EC 5.4.2.11). Catalysed by 2,3-bisphosphoglycerate-dependent phosphoglycerate mutase: BMW26_12375; 2,3-bisphosphoglycerate-dependent phosphoglycerate mutase: BMW26_07750, BMW26_14050.
(5) 2-Phospho-D-glycerate <=> Phosphoenolpyruvate. 2-Phospho-D-glycerate <=> Phosphoenolpyruvate + H2O (R00658, EC 4.2.1.11). Catalysed by enolase 1/2/3: BMW26_05230.
(6) Phosphoenolpyruvate => Pyruvate. ATP + Pyruvate <=> ADP + Phosphoenolpyruvate (R00200, EC 2.7.1.40). Catalysed by pyruvate kinase: BMW26_08510.

Reaction sequence 7
(1) L-Glutamate => N-Acetyl-L-glutamate. Acetyl-CoA + L-Glutamate <=> CoA + N-Acetyl-L-glutamate (R00259, EC 2.3.1.1). Catalysed by amino-acid N-acetyltransferase: BMW26_14675; glutamate N-acetyltransferase / amino-acid N-acetyltransferase: BMW26_11045.
(2) N-Acetyl-L-glutamate => N-Acetyl-L-glutamate 5-phosphate. ATP + N-Acetyl-L-glutamate <=> ADP + N-Acetyl-L-glutamate 5-phosphate (R02649, EC 2.7.2.8). Catalysed by acetylglutamate kinase: BMW26_11040.
(3) N-Acetyl-L-glutamate 5-phosphate => N-Acetyl-L-glutamate 5-semialdehyde. N-Acetyl-L-glutamate 5-semialdehyde + Orthophosphate + NADP+ <=> N-Acetyl-L-glutamate 5-phosphate + NADPH + H+ (R03443, EC 1.2.1.38). Catalysed by N-acetyl-gamma-glutamyl-phosphate reductase: BMW26_11050.
(4) N-Acetyl-L-glutamate 5-semialdehyde => N-Acetylornithine. N-Acetylornithine + 2-Oxoglutarate <=> N-Acetyl-L-glutamate 5-semialdehyde + L-Glutamate (R02283, EC 2.6.1.11). Catalysed by acetylornithine/N-succinyldiaminopimelate aminotransferase: BMW26_11035.
(5) N-Acetylornithine => L-Ornithine. N-Acetylornithine + L-Glutamate <=> L-Ornithine + N-Acetyl-L-glutamate (R02282, EC 2.3.1.35). Catalysed by glutamate N-acetyltransferase / amino-acid N-acetyltransferase: BMW26_11045.

Reaction sequence 8
(1) D-Fructose 6-phosphate + D-Glyceraldehyde 3-phosphate <=> D-Erythrose 4-phosphate + D-Xylulose 5-phosphate (R01067, EC 2.2.1.1). Catalysed by transketolase: BMW26_09800.
(2) D-Erythrose 4-phosphate + D-Fructose 6-phosphate <=> Sedoheptulose 7-phosphate + D-Glyceraldehyde 3-phosphate. Sedoheptulose 7-phosphate + D-Glyceraldehyde 3-phosphate <=> D-Erythrose 4-phosphate + D-Fructose 6-phosphate (R08575, EC 2.2.1.2). Catalysed by transaldolase: BMW26_09805.
(3) Sedoheptulose 7-phosphate + D-Glyceraldehyde 3-phosphate <=> D-Ribose 5-phosphate + D-Xylulose 5-phosphate (R01641, EC 2.2.1.1). Catalysed by transketolase: BMW26_09800.
(4) D-Xylulose 5-phosphate <=> D-Ribulose 5-phosphate. D-Ribulose 5-phosphate <=> D-Xylulose 5-phosphate (R01529, EC 5.1.3.1). Catalysed by ribulose-phosphate 3-epimerase: BMW26_08575.
(5) D-Ribulose 5-phosphate <=> D-Ribose 5-phosphate. D-Ribose 5-phosphate <=> D-Ribulose 5-phosphate (R01056, EC 5.3.1.6). Catalysed by ribose 5-phosphate isomerase B: BMW26_08150.

Reaction sequence 9
(1) D-Ribulose 5-phosphate + Formaldehyde <=> D-arabino-Hex-3-ulose 6-phosphate (R05338, EC 4.1.2.43). Catalysed by 3-hexulose-6-phosphate synthase: BMW26_14455, BMW26_16485.
(2) D-arabino-Hex-3-ulose 6-phosphate <=> D-Fructose 6-phosphate (R05339, EC 5.3.1.27). Catalysed by 6-phospho-3-hexuloisomerase: BMW26_16480.
(3) D-Fructose 6-phosphate <=> D-Fructose 1,6-bisphosphate. ATP + D-Fructose 6-phosphate <=> ADP + D-Fructose 1,6-bisphosphate (R00756, EC 2.7.1.11). Catalysed by ATP-dependent phosphofructokinase / diphosphate-dependent phosphofructokinase: BMW26_06960.
(4) D-Fructose 1,6-bisphosphate <=> D-Glyceraldehyde 3-phosphate. D-Fructose 1,6-bisphosphate <=> Glycerone phosphate + D-Glyceraldehyde 3-phosphate (R01068, EC 4.1.2.13). Catalysed by fructose-bisphosphate aldolase, class II: BMW26_00630, BMW26_04245, BMW26_05385.

Reaction sequence 10
(1) 3-Phospho-D-glycerate <=> 3-Phosphonooxypyruvate. 3-Phospho-D-glycerate + NAD+ <=> 3-Phosphonooxypyruvate + NADH + H+ (R01513, EC 1.1.1.95). Catalysed by D-3-phosphoglycerate dehydrogenase / 2-oxoglutarate reductase: BMW26_07380, BMW26_15570.
(2) 3-Phosphonooxypyruvate <=> O-Phospho-L-serine. O-Phospho-L-serine + 2-Oxoglutarate <=> 3-Phosphonooxypyruvate + L-Glutamate (R04173, EC 2.6.1.52). Catalysed by phosphoserine aminotransferase: BMW26_12190.
(3) O-Phospho-L-serine => L-Serine. O-Phospho-L-serine + H2O <=> L-Serine + Orthophosphate (R00582, EC 3.1.3.3). Catalysed by phosphoserine phosphatase: BMW26_09655.

Reaction sequence 11
(1) Oxaloacetate + Acetyl-CoA => Citrate. Citrate + CoA <=> Acetyl-CoA + H2O + Oxaloacetate (R00351, EC 2.3.3.1, 2.3.3.5). Catalysed by citrate synthase: BMW26_05660; 2-methylcitrate synthase: BMW26_15525.
(2) Citrate => Isocitrate. Citrate <=> cis-Aconitate + H2O (R01325, EC 4.2.1.3). Catalysed by aconitate hydratase A / 2-methylisocitrate dehydratase: acnA (BMW26_08990). Then: Isocitrate <=> cis-Aconitate + H2O (R01900, EC 4.2.1.3). Catalysed by aconitate hydratase A / 2-methylisocitrate dehydratase: acnA. Alternatively: Citrate <=> Isocitrate (R01324, EC 4.2.1.3). Catalysed by aconitate hydratase A / 2-methylisocitrate dehydratase: acnA.
(3) Isocitrate => 2-Oxoglutarate. Isocitrate + NADP+ <=> Oxalosuccinate + NADPH + H+ (R01899, EC 1.1.1.42). Catalysed by isocitrate dehydrogenase: BMW26_04560. Then: Oxalosuccinate <=> 2-Oxoglutarate + CO2 (R00268, EC 1.1.1.42). Catalysed by isocitrate dehydrogenase: BMW26_04560. Alternatively: Isocitrate + NADP+ <=> 2-Oxoglutarate + CO2 + NADPH + H+ (R00267, EC 1.1.1.42). Catalysed by isocitrate dehydrogenase: BMW26_04560.

Reaction sequence 12
(1) L-Glutamate => L-Glutamyl 5-phosphate. ATP + L-Glutamate <=> ADP + L-Glutamyl 5-phosphate (R00239, EC 2.7.2.11). Catalysed by glutamate 5-kinase: BMW26_10120.
(2) L-Glutamyl 5-phosphate => L-Glutamate 5-semialdehyde. L-Glutamate 5-semialdehyde + Orthophosphate + NADP+ <=> L-Glutamyl 5-phosphate + NADPH + H+ (R03313, EC 1.2.1.41). Catalysed by glutamate-5-semialdehyde dehydrogenase: BMW26_10115.
(3) L-Glutamate 5-semialdehyde => (S)-1-Pyrroline-5-carboxylate. L-Glutamate 5-semialdehyde <=> (S)-1-Pyrroline-5-carboxylate + H2O (R03314). Non-enzymatic.
(4) (S)-1-Pyrroline-5-carboxylate => L-Proline. L-Proline + NADP+ <=> (S)-1-Pyrroline-5-carboxylate + NADPH + H+ (R01251, EC 1.5.1.2). Catalysed by pyrroline-5-carboxylate reductase: BMW26_03515.

Reaction sequence 13
(1) Carbamoyl phosphate + L-Ornithine => L-Citrulline. Carbamoyl phosphate + L-Ornithine <=> Orthophosphate + L-Citrulline (R01398, EC 2.1.3.3). Catalysed by ornithine carbamoyltransferase: BMW26_11030.
(2) L-Citrulline + L-Aspartate => N-(L-Arginino)succinate. ATP + L-Citrulline + L-Aspartate <=> AMP + Diphosphate + N-(L-Arginino)succinate (R01954, EC 6.3.4.5). Catalysed by argininosuccinate synthase: BMW26_00455.
(3) N-(L-Arginino)succinate => L-Arginine + Fumarate. N-(L-Arginino)succinate <=> Fumarate + L-Arginine (R01086, EC 4.3.2.1). Catalysed by argininosuccinate lyase: BMW26_11025.

Reaction sequence 14
(1) L-Serine => O-Acetyl-L-serine. L-Serine + Acetyl-CoA <=> O-Acetyl-L-serine + CoA (R00586, EC 2.3.1.30). Catalysed by serine O-acetyltransferase: BMW26_06720.
(2) O-Acetyl-L-serine + Hydrogen sulfide => L-Cysteine. O-Acetyl-L-serine + Hydrogen sulfide <=> L-Cysteine + Acetate (R00897, EC 2.5.1.47). Catalysed by cysteine synthase: BMW26_06725.

Reaction sequence 15 (genes listed for only part of it)
(1) Chorismate => Anthranilate. Reaction R00985 or R00986. No gene is listed for this step.
(2) Anthranilate => N-(5-Phospho-D-ribosyl)anthranilate. N-(5-Phospho-D-ribosyl)anthranilate + Diphosphate <=> Anthranilate + 5-Phospho-alpha-D-ribose 1-diphosphate (R01073, EC 2.4.2.18). Catalysed by anthranilate phosphoribosyltransferase: BMW26_10490.
(3) N-(5-Phospho-D-ribosyl)anthranilate <=> 1-(2-Carboxyphenylamino)-1-deoxy-D-ribulose 5-phosphate (R03509, EC 5.3.1.24). Catalysed by phosphoribosyl isomerase A: BMW26_11150.
(4) 1-(2-Carboxyphenylamino)-1-deoxy-D-ribulose 5-phosphate => Indoleglycerol phosphate. 1-(2-Carboxyphenylamino)-1-deoxy-D-ribulose 5-phosphate <=> Indoleglycerol phosphate + CO2 + H2O (R03508, EC 4.1.1.48). Catalysed by indole-3-glycerol phosphate synthase: BMW26_08540.
(5) Indoleglycerol phosphate => L-Tryptophan. L-Serine + Indoleglycerol phosphate <=> L-Tryptophan + D-Glyceraldehyde 3-phosphate + H2O (R02722, EC 4.2.1.20). Catalysed by tryptophan synthase alpha chain: BMW26_08530; tryptophan synthase beta chain: BMW26_08535.

Reaction sequence 16
(1) Chorismate <=> Prephenate (R01715, EC 5.4.99.5). Catalysed by chorismate mutase: BMW26_00580.
(2) Prephenate => Phenylpyruvate. Prephenate <=> Phenylpyruvate + H2O + CO2 (R01373, EC 4.2.1.51). Catalysed by prephenate dehydratase: BMW26_14770.
(3) Phenylpyruvate => L-Phenylalanine. L-Phenylalanine + 2-Oxoglutarate <=> Phenylpyruvate + L-Glutamate (R00694, EC 2.6.1.1, 2.6.1.9). Catalysed by aspartate aminotransferase: BMW26_12950; histidinol-phosphate aminotransferase: BMW26_11170, BMW26_16795.

Reaction sequence 17
(1) Chorismate => Prephenate. Reaction R01715 (BMW26_00580), as in step 1 of reaction sequence 16.
(2) Prephenate => 3-(4-Hydroxyphenyl)pyruvate. Prephenate + NAD+ <=> 3-(4-Hydroxyphenyl)pyruvate + CO2 + NADH + H+ (R01728, EC 1.3.1.12). Catalysed by prephenate dehydrogenase: BMW26_10910.
(3) 3-(4-Hydroxyphenyl)pyruvate => L-Tyrosine. L-Tyrosine + 2-Oxoglutarate <=> 3-(4-Hydroxyphenyl)pyruvate + L-Glutamate (R00734, EC 2.6.1.1, 2.6.1.9). Catalysed by aspartate aminotransferase: BMW26_12950; histidinol-phosphate aminotransferase: BMW26_11170, BMW26_16795.

Reaction sequence 18 (genes listed for only part of it)
(1) Pyruvate => (R)-2-Methylmalate. Reaction R07399. No gene is listed for this step.
(2) (R)-2-Methylmalate => 2-Methylmaleate. (R)-2-Methylmalate <=> 2-Methylmaleate + H2O (R03896, EC 4.2.1.35). Catalysed by 3-isopropylmalate/(R)-2-methylmalate dehydratase large subunit: BMW26_07560; 3-isopropylmalate/(R)-2-methylmalate dehydratase small subunit: BMW26_07565.
(3) 2-Methylmaleate => D-erythro-3-Methylmalate. 2-Methylmaleate + H2O <=> D-erythro-3-Methylmalate (R03898, EC 4.2.1.35). Catalysed by 3-isopropylmalate/(R)-2-methylmalate dehydratase large subunit: BMW26_07560; 3-isopropylmalate/(R)-2-methylmalate dehydratase small subunit: BMW26_07565.
(4) D-erythro-3-Methylmalate => 2-Oxobutanoate. 2-Oxobutanoate + CO2 + NADH + H+ <=> D-erythro-3-Methylmalate + NAD+ (R00994, EC 1.1.1.85). Catalysed by 3-isopropylmalate dehydrogenase: BMW26_07395.

Further reactions
L-Threonine => 2-Oxobutanoate. L-Threonine <=> 2-Oxobutanoate + Ammonia (R00996, EC 4.3.1.19). Catalysed by threonine dehydratase: BMW26_05300.
L-Methionine => S-Adenosyl-L-methionine. Orthophosphate + Diphosphate + S-Adenosyl-L-methionine <=> ATP + L-Methionine + H2O (R00177, EC 2.5.1.6). Catalysed by S-adenosylmethionine synthetase: BMW26_08595.
S-Adenosyl-L-homocysteine => S-Ribosyl-L-homocysteine. S-Adenosyl-L-homocysteine + H2O <=> S-Ribosyl-L-homocysteine + Adenine (R00194, EC 3.2.2.9). Catalysed by adenosylhomocysteine nucleosidase: BMW26_03465.
L-Arginine => L-Ornithine + Urea. L-Arginine + H2O <=> L-Ornithine + Urea (R00551, EC 3.5.3.1). Catalysed by arginase: BMW26_06425.
O-Phospho-L-homoserine => L-Threonine. O-Phospho-L-homoserine + H2O <=> L-Threonine + Orthophosphate (R01466, EC 4.2.3.1). Catalysed by threonine synthase: BMW26_03360.
L-Arogenate => L-Phenylalanine. L-Arogenate <=> L-Phenylalanine + H2O + CO2 (R00691, EC 4.2.1.51). Catalysed by prephenate dehydratase: BMW26_14770.
L-Serine + L-Homocysteine => L-Cystathionine. L-Serine + L-Homocysteine <=> L-Cystathionine + H2O (R01290, EC 4.2.1.22). Catalysed by cystathionine beta-synthase: BMW26_12730.
D-Ribose 5-phosphate => 5-Phospho-alpha-D-ribose 1-diphosphate. ATP + D-Ribose 5-phosphate <=> AMP + 5-Phospho-alpha-D-ribose 1-diphosphate (R01049, EC 2.7.6.1). Catalysed by ribose-phosphate pyrophosphokinase: BMW26_11635.
Pyruvate => Oxaloacetate. ATP + Pyruvate + HCO3- <=> ADP + Orthophosphate + Oxaloacetate (R00344, EC 6.4.1.1). Catalysed by pyruvate carboxylase: BMW26_10740.
3-Methyl-2-oxobutanoic acid => alpha-Isopropylmalate. alpha-Isopropylmalate + CoA <=> Acetyl-CoA + 3-Methyl-2-oxobutanoic acid + H2O (R01213, EC 2.3.3.13). Catalysed by 2-isopropylmalate synthase: BMW26_09900.
alpha-Isopropylmalate => (2R,3S)-3-Isopropylmalate. (2R,3S)-3-Isopropylmalate <=> alpha-Isopropylmalate (R10170, EC 4.2.1.33). Catalysed by 3-isopropylmalate/(R)-2-methylmalate dehydratase large subunit: BMW26_07560; 3-isopropylmalate/(R)-2-methylmalate dehydratase small subunit: BMW26_07565.
(2R,3S)-3-Isopropylmalate => 4-Methyl-2-oxopentanoate. (2R,3S)-3-Isopropylmalate + NAD+ <=> 4-Methyl-2-oxopentanoate + CO2 + NADH + H+ (R10052, EC 1.1.1.85). Catalysed by 3-isopropylmalate dehydrogenase: BMW26_07395.
L-Aspartate <=> Oxaloacetate. L-Aspartate + 2-Oxoglutarate <=> Oxaloacetate + L-Glutamate (R00355, EC 2.6.1.1). Catalysed by aspartate aminotransferase: BMW26_12950.
L-Glutamate => L-Glutamine. ATP + L-Glutamate + Ammonia <=> ADP + Orthophosphate + L-Glutamine (R00253, EC 6.3.1.2). Catalysed by glutamine synthetase: BMW26_09115, BMW26_09145, BMW26_15170.
L-Glutamine => L-Glutamate. 2 L-Glutamate + NADP+ <=> L-Glutamine + 2-Oxoglutarate + NADPH + H+ (R00114, EC 1.4.1.13). Catalysed by glutamate synthase (NADPH) large chain: BMW26_08520; glutamate synthase (NADPH) small chain: gltD (BMW26_08515).
L-Threonine <=> Glycine. L-Threonine <=> Glycine + Acetaldehyde (R00751, EC 4.1.2.48). Catalysed by threonine aldolase: BMW26_13515.
Glycine <=> L-Serine. 5,10-Methylenetetrahydrofolate + Glycine + H2O <=> Tetrahydrofolate + L-Serine (R00945, EC 2.1.2.1). Catalysed by glycine hydroxymethyltransferase: BMW26_04630.
L-Serine => Pyruvate. L-Serine <=> Pyruvate + Ammonia (R00220, EC 4.3.1.17, 4.3.1.19). Catalysed by L-serine dehydratase: BMW26_00955, BMW26_03170; threonine dehydratase: BMW26_05300.
2-Oxoglutarate <=> L-Glutamate. L-Alanine + 2-Oxoglutarate <=> Pyruvate + L-Glutamate (R00258, EC 2.6.1.2). Catalysed by alanine-synthesizing transaminase: BMW26_06210.
(S)-1-Pyrroline-5-carboxylate => L-Proline. L-Proline + NAD+ <=> (S)-1-Pyrroline-5-carboxylate + NADH + H+ (R01248, EC 1.5.1.2). Catalysed by pyrroline-5-carboxylate reductase: BMW26_03515.
O-Phospho-L-serine => L-Cysteine. O-Phospho-L-serine + Hydrogen sulfide <=> L-Cysteine + Orthophosphate (R07274, EC 2.5.1.47). Catalysed by cysteine synthase: BMW26_06725.
L-Histidinol => L-Histidine. L-Histidinol + 2 NAD+ + H2O <=> L-Histidine + 2 NADH + 2 H+ (R01158, EC 1.1.1.23). Catalysed by histidinol dehydrogenase: BMW26_10570.
L-Leucine <=> 4-Methyl-2-oxopentanoate. L-Leucine + 2-Oxoglutarate <=> 4-Methyl-2-oxopentanoate + L-Glutamate (R01090, EC 2.6.1.42). Catalysed by branched-chain amino acid aminotransferase: BMW26_07400.

The pathway described above: Biosynthesis of amino acids - Microbacterium sp. 1.5R
KEGG pathway micr01230
Class: Pathway map

This map presents a modular architecture of the biosynthesis pathways of twenty amino acids, which may be viewed as consisting of the core part and its extensions. The core part is the KEGG module for conversion of three-carbon compounds from glyceraldehyde-3P to pyruvate, together with the pathways around serine and glycine. This KEGG module is the most conserved one in the KEGG MODULE database and is found in almost all the completely sequenced genomes. The extensions are the pathways containing the reaction modules RM001, RM033, RM032, and RM002 for biosynthesis of branched-chain amino acids (left) and basic amino acids (bottom), and the pathways for biosynthesis of histidine and aromatic amino acids (top right). It is interesting to note that the so-called essential amino acids that cannot be synthesized in human and other organisms generally appear in these extensions. Furthermore, the bottom extension of basic amino acids appears to be most divergent containing multiple pathways for lysine biosynthesis and multiple gene sets for arginine biosynthesis.

Modules complete in this genome
Valine/isoleucine biosynthesis, pyruvate => valine / 2-oxobutanoate => isoleucine (M00019)
Serine biosynthesis, glycerate-3P => serine (M00020)
Cysteine biosynthesis, serine => cysteine (M00021)
Shikimate pathway, phosphoenolpyruvate + erythrose-4P => chorismate (M00022)
Histidine biosynthesis, PRPP => histidine (M00026)
Ornithine biosynthesis, glutamate => ornithine (M00028)
Formaldehyde assimilation, ribulose monophosphate pathway (M00345)
Citrate cycle, first carbon oxidation, oxaloacetate => 2-oxoglutarate (M00010)
Glycolysis, core module involving three-carbon compounds (M00002)
PRPP biosynthesis, ribose-5P => PRPP (M00005)
Pentose phosphate pathway, non-oxidative phase, fructose-6P => ribose-5P (M00007)
Proline biosynthesis, glutamate => proline (M00015)
Lysine biosynthesis, succinyl-DAP pathway, aspartate => lysine (M00016)
Methionine biosynthesis, aspartate => homoserine => methionine (M00017)
Threonine biosynthesis, aspartate => homoserine => threonine (M00018)
Isoleucine biosynthesis, threonine => 2-oxobutanoate => isoleucine (M00570)
Leucine biosynthesis, 2-oxoisovalerate => 2-oxoisocaproate (M00432)
Arginine biosynthesis, ornithine => arginine (M00844)
